One subsystem of 279808.8 (emmamglass/PATHGENN), a genome-scale metabolic model of Staphylococcus haemolyticus JCSC1435: 3 reactions and 6 genes.
The model file names no subsystems; reactions are grouped by the subsystem or pathway that their identifiers have in BiGG, VMH, KEGG or MetaCyc, so a group may be only a fragment of its pathway.
Gene identifiers with a prefix, such as bcir:C2I06_15950, appear to be sequence matches in KEGG and can belong to other species.

1. rxn07486, EC 2.7.1.69
   L-Ascorbate + Protein N-pros-phosphohistidine ⇌ L-Ascorbate 6-phosphate + Protein histidine  (cytosol)
   Genes: bcir:C2I06_15950 or anm:GFC28_739

2. D-Glucuronolactone:NAD+ oxidoreductase, EC 1.2.1.3
   Glucurone + 2 H2O + NAD ⇌ D-Glucarate + NADH + 3 H+  (cytosol)
   Genes: sha:SH0547 or sha:SH0913 or sha:SH1033

3. L-Gulono-1,4-lactone lactonohydrolase, EC 3.1.1.17, 3.1.1.25
   L-Gulonolactone + H2O ⇌ Gulonate + H+  (cytosol)
   Genes: lyg:C1N55_02070

Genes: bcir:C2I06_15950, anm:GFC28_739, sha:SH0547, sha:SH0913, sha:SH1033, lyg:C1N55_02070

Subsystem: Ascorbate and aldarate metabolism